Organism: Homo sapiens
Category: Metabolic

Description:
A triglyceride (TG, triacylglycerol, TAG, or triacylglyceride) is an ester derived from glycerol and three fatty acids. Triglycerides are the main constituents of body fat in humans and other animals, as well as vegetable fat. They are also present in the blood to enable the bidirectional transference of adipose fat and blood glucose from the liver, and are a major component of human skin oils. (Wikipedia) De novo biosynthesis of triglycerides is also known as the phosphatidic acid pathway, and it is mainly associated with the liver and adipose tissue. All membrane-localized enzymes are coloured dark green in the image. First, dihydroxyacetone phosphate (or glycerone phosphate) from glycolysis is used by the cytosolic enzyme glycerol-3-phosphate dehydrogenase [NAD(+)] to synthesize sn-glycerol 3-phosphate. Second, the mitochondrial outer membrane enzyme glycerol-3-phosphate acyltransferase esterifies an acyl-group to the sn-1 position of sn-glycerol 3-phosphate to form 1-acyl-sn-glycerol 3-phosphate (lysophosphatidic acid or LPA). The next three steps are localized to the endoplasmic reticulum membrane. The enzyme 1-acyl-sn-glycerol-3-phosphate acyltransferase converts LPA into phosphatidic acid (1,2-diacyl-sn-glycerol 3-phosphate) by esterifying an acyl-group to the sn-2 position of the glycerol backbone. Next, magnesium-dependent phosphatidate phosphatase catalyzes the conversion of phosphatidic acid into diacylglycerol. Last, the enzyme diacylglycerol O-acyltransferase synthesizes triacylglycerol from diacylglycerol and a fatty acyl-CoA.

Reactions and transport:
1. NADH + Dihydroxyacetone phosphate + Hydrogen Ion => NAD + Glycerol 3-phosphate; enzyme: Glycerol-3-phosphate dehydrogenase [NAD(+)], cytoplasmic (GPD1)
2. Anteisoheneicosanoyl-CoA + Glycerol 3-phosphate => Coenzyme A + LPA(a-21:0/0:0); enzyme: Glycerol-3-phosphate acyltransferase 1, mitochondrial (GPAM)
3. Isotetradecanoyl-CoA + LPA(a-21:0/0:0) => Coenzyme A + PA(a-21:0/i-14:0); enzyme: 1-acyl-sn-glycerol-3-phosphate acyltransferase alpha (AGPAT1)
4. Water + PA(a-21:0/i-14:0) => DG(a-21:0/i-14:0/0:0) + Phosphate; enzyme: Phosphatidate phosphatase LPIN1 (LPIN1)
5. Anteisoheptadecanoyl-CoA + DG(a-21:0/i-14:0/0:0) => Coenzyme A + TG(a-21:0/i-14:0/a-17:0); enzyme: Diacylglycerol O-acyltransferase 1 (DGAT1)

Linked pathways:
Glycolysis via Dihydroxyacetone phosphate

Proteins:
Glycerol-3-phosphate acyltransferase 1, mitochondrial (GPAM, Q9HCL2); Glycerol-3-phosphate dehydrogenase [NAD(+)], cytoplasmic (GPD1, P21695); 1-acyl-sn-glycerol-3-phosphate acyltransferase alpha (AGPAT1, Q99943); Diacylglycerol O-acyltransferase 1 (DGAT1, O75907); Phosphatidate phosphatase LPIN1 (LPIN1, Q14693)

Metabolites:
Anteisoheneicosanoyl-CoA; Anteisoheptadecanoyl-CoA; Coenzyme A; DG(a-21:0/i-14:0/0:0); Dihydroxyacetone phosphate; Glycerol 3-phosphate; Hydrogen Ion; Isotetradecanoyl-CoA; LPA(a-21:0/0:0); NAD; NADH; PA(a-21:0/i-14:0); Phosphate; TG(a-21:0/i-14:0/a-17:0); Water

References:
PMID 18238778, PMID 21873652, PMID 16214399, PMID 8944226, PMID 24549054, PMID 7772607, PMID 14702039, PMID 17974005

Pathway: De Novo Triacylglycerol Biosynthesis TG(a-21:0/i-14:0/a-17:0) (SMP0038460, PW039364)